Tryptophan metabolism in Streptococcus pneumoniae SPN021198
Subsystem of AGORA2 Streptococcus pneumoniae SPN021198, a genome-scale metabolic model of Streptococcus pneumoniae SPN021198, version 2.01. It holds 8 reactions and 10 genes.

reaction | equation | compartment | EC | gene rule | PMID
anthranilate synthase | chorismate + L-glutamine → anthranilate + L-glutamate + H+ + Pyruvate | cytosol | 4.1.3.27 | 869308.3.254_1.peg | -
anthranilate phosphoribosyltransferase | anthranilate + 5-Phospho-alpha-D-ribose 1-diphosphate → Diphosphate + N-(5-Phospho-D-ribosyl)anthranilate | cytosol | 2.4.2.18 | 869308.3.256_5.peg | -
phosphoribosylanthranilate isomerase | N-(5-Phospho-D-ribosyl)anthranilate ⇌ 1-(2-Carboxyphenylamino)-1-deoxy-D-ribulose 5-phosphate | cytosol | 5.3.1.24 | 869308.3.258_6.peg | -
indole-3-glycerol-phosphate synthase | 1-(2-Carboxyphenylamino)-1-deoxy-D-ribulose 5-phosphate + H+ → C-(3-Indolyl)-glycerol 3-phosphate + CO2 + H2O | cytosol | 4.1.1.48 | 869308.3.257_9.peg | -
tryptophan synthase (indoleglycerol phosphate) | C-(3-Indolyl)-glycerol 3-phosphate + L-serine → Glyceraldehyde 3-phosphate + H2O + L-tryptophan | cytosol | 4.2.1.20 | 869308.3.259_11.peg or 869308.3.260_10.peg | -
(1S,2R)-1-C-(indol-3-yl)glycerol 3-phosphate | C-(3-Indolyl)-glycerol 3-phosphate ⇌ Glyceraldehyde 3-phosphate + Indole | cytosol | 4.2.1.20 | SPN021198_RS01735 and SPN021198_RS01730 | -
tryptophan synthase (indole) | Indole + L-serine → H2O + L-tryptophan | cytosol | 4.2.1.122, 4.2.1.20 | SPN021198_RS01735 and SPN021198_RS01730 | -
anthranilate synthase 2 | chorismate + Ammonium → anthranilate + H2O + H+ + Pyruvate | cytosol | 4.1.3.27 | SPN021198_RS01710 and SPN021198_RS01705 | -

Genes: 869308.3.256_5.peg, 869308.3.254_1.peg, SPN021198_RS01710, SPN021198_RS01705, 869308.3.257_9.peg, 869308.3.258_6.peg, 869308.3.259_11.peg, 869308.3.260_10.peg, SPN021198_RS01735, SPN021198_RS01730